# De Novo Triacylglycerol Biosynthesis TG(18:1(9Z)/18:3(9Z,12Z,15Z)/24:1(15Z)) (SMP0066454, PW067464)

Organism: Mus musculus
Category: Metabolic

## Steps
1. NADH + Dihydroxyacetone phosphate + Hydrogen Ion => NAD + Glycerol 3-phosphate; catalysed by Glycerol-3-phosphate dehydrogenase [NAD(+)], cytoplasmic (Gpd1)
2. Oleoyl-CoA + Glycerol 3-phosphate => Coenzyme A + LPA(18:1(9Z)/0:0); catalysed by Glycerol-3-phosphate acyltransferase 1, mitochondrial (Gpam)
3. Transport: LPA(18:1(9Z)/0:0) [Mitochondrial Outer Membrane] => LPA(18:1(9Z)/0:0) [Endoplasmic Reticulum Membrane]
4. LPA(18:1(9Z)/0:0) + alpha-Linolenoyl-CoA => Coenzyme A + PA(18:1(9Z)/18:3(9Z,12Z,15Z)); catalysed by 1-acyl-sn-glycerol-3-phosphate acyltransferase beta (Agpat2)
5. Water + PA(18:1(9Z)/18:3(9Z,12Z,15Z)) => DG(18:1(9Z)/18:3(9Z,12Z,15Z)/0:0) + Phosphate; catalysed by Phosphatidate phosphatase LPIN1 (Lpin1)
6. Nervonoyl-CoA + DG(18:1(9Z)/18:3(9Z,12Z,15Z)/0:0) => Coenzyme A + TG(18:1(9Z)/18:3(9Z,12Z,15Z)/24:1(15Z)); catalysed by Diacylglycerol O-acyltransferase 1 (Dgat1)

## Linked pathways
Glycolysis via Dihydroxyacetone phosphate

## Proteins
Diacylglycerol O-acyltransferase 1 (Dgat1, Q9Z2A7); Glycerol-3-phosphate acyltransferase 1, mitochondrial (Gpam, Q61586); Phosphatidate phosphatase LPIN1 (Lpin1, Q91ZP3); 1-acyl-sn-glycerol-3-phosphate acyltransferase beta (Agpat2, Q8K3K7); Glycerol-3-phosphate dehydrogenase [NAD(+)], cytoplasmic (Gpd1, P13707)

## Metabolites
Coenzyme A; DG(18:1(9Z)/18:3(9Z,12Z,15Z)/0:0); Dihydroxyacetone phosphate; Glycerol 3-phosphate; Hydrogen Ion; LPA(18:1(9Z)/0:0); NAD; NADH; Nervonoyl-CoA; Oleoyl-CoA; PA(18:1(9Z)/18:3(9Z,12Z,15Z)); Phosphate; TG(18:1(9Z)/18:3(9Z,12Z,15Z)/24:1(15Z)); Water; alpha-Linolenoyl-CoA

## Summary
A triglyceride (TG, triacylglycerol, TAG, or triacylglyceride) is an ester derived from glycerol and three fatty acids. Triglycerides are the main constituents of body fat in humans and other animals, as well as vegetable fat. They are also present in the blood to enable the bidirectional transference of adipose fat and blood glucose from the liver, and are a major component of human skin oils (Wikipedia). De novo biosynthesis of triglycerides is also known as the phosphatidic acid pathway, and it is mainly associated with the liver and adipose tissue. All membrane-localized enzymes are coloured dark green in the image. First, dihydroxyacetone phosphate (or glycerone phosphate) from glycolysis is used by the cytosolic enzyme glycerol-3-phosphate dehydrogenase [NAD(+)] to synthesize sn-glycerol 3-phosphate. Second, the mitochondrial outer membrane enzyme glycerol-3-phosphate acyltransferase esterifies an acyl-group to the sn-1 position of sn-glycerol 3-phosphate to form 1-acyl-sn-glycerol 3-phosphate (lysophosphatidic acid or LPA). The next three steps are localized to the endoplasmic reticulum membrane. The enzyme 1-acyl-sn-glycerol-3-phosphate acyltransferase converts LPA into phosphatidic acid (1,2-diacyl-sn-glycerol 3-phosphate) by esterifying an acyl-group to the sn-2 position of the glycerol backbone. Next, magnesium-dependent phosphatidate phosphatase catalyzes the conversion of phosphatidic acid into diacylglycerol. Last, the enzyme diacylglycerol O-acyltransferase synthesizes triacylglycerol from diacylglycerol and a fatty acyl-CoA.